One subsystem of Pseudomonas_putida_KT2440_SEED_model (Fxe/biomodels), a genome-scale metabolic model of Pseudomonas putida KT2440: 12 reactions and 17 genes.
The model file names no subsystems; reactions are grouped by the subsystem or pathway that their identifiers have in BiGG, VMH, KEGG or MetaCyc, so a group may be only a fragment of its pathway.

- H2O + NAD + D-Erythrose4-phosphate -> NADH + 2 H+ + 4-Phosphoerythronate in the cytosol_0. D-erythrose 4-phosphate:NAD+ oxidoreductase (EC 1.2.1.72), encoded by PP_1009 or PP_4964.
- NAD + 4-Phosphoerythronate <-> NADH + H+ + 2-Oxo-3-hydroxy-4-phosphobutanoate in the cytosol_0. 4-phospho-D-erythronate:NAD+ 2-oxidoreductase (EC 1.1.1.290), encoded by PP_2117 or NP_744266.1.
- 2-Oxoglutarate + 4-(Phosphonooxy)-threonine <-> L-Glutamate + 2-Oxo-3-hydroxy-4-phosphobutanoate in the cytosol_0. O-Phospho-4-hydroxy-L-threonine:2-oxoglutarate aminotransferase (EC 2.6.1.52), encoded by PP_1768.
- NAD + 4-(Phosphonooxy)-threonine <-> NADH + H+ + 2-Amino-3-oxo-4-phosphonooxybutyrate in the cytosol_0. NAD-dependent threonine 4-phosphate dehydrogenase (EC 1.1.1.262), encoded by (PP_0402 or NP_742569.1) or (PP_0402 or NP_742569.1).
- H+ + 2-Amino-3-oxo-4-phosphonooxybutyrate -> CO2 + 3-Amino-2-oxopropyl phosphate in the cytosol_0. rxn05116, encoded by PP_0402 or NP_742569.1.
- 1-deoxy-D-xylulose5-phosphate + 3-Amino-2-oxopropyl phosphate -> 2 H2O + Phosphate + H+ + Pyridoxine phosphate in the cytosol_0. pyridoxine 5'-phosphate synthase (EC 2.6.99.2), encoded by NP_743594.1 or PP_1436.
- ATP + Pyridoxol <-> ADP + H+ + Pyridoxine phosphate in the cytosol_0. ATP pyridoxine 5 phosphotransferase (EC 2.7.1.-, 2.7.1.35), encoded by PP_5357 or (PP_0121 or NP_742291.1).
- O2 + Pyridoxine phosphate -> Pyridoxal phosphate + H2O2 in the cytosol_0. Pyridoxine 5-phosphate:oxygen oxidoreductase (deaminating) (EC 1.4.3.5), encoded by PP_1129.
- ATP + Pyridoxal <-> ADP + Pyridoxal phosphate + H+ in the cytosol_0. ATP:pyridoxal 5'-phosphotransferase (EC 2.7.1.35), encoded by PP_5357 or (PP_0121 or NP_742291.1).
- H2O + 4-(Phosphonooxy)-threonine -> Phosphate + 4-Hydroxy-L-threonine in the cytosol_0. O-Phospho-4-hydroxy-L-threonine phospho-lyase (adding water) (EC 4.2.3.1), encoded by NP_742823.1 or PP_0662 or NP_743629.1 or PP_1471.
- ATP + PM <-> ADP + H+ + Pyridoxamine phosphate in the cytosol_0. ATP:pyridoxal 5'-phosphotransferase (EC 2.7.1.35), encoded by PP_5357 or (PP_0121 or NP_742291.1).
- H2O + O2 + Pyridoxamine phosphate -> NH3 + Pyridoxal phosphate + H2O2 in the cytosol_0. Pyridoxamine-5'-phosphate:oxygen oxidoreductase (deaminating) (EC 1.4.3.5), encoded by PP_1129.

Genes: NP_743594.1, PP_1436, PP_1009, PP_4964, PP_1129, PP_0402, NP_742569.1, PP_2117, NP_744266.1, PP_5357, PP_0121, NP_742291.1, NP_742823.1, PP_0662, NP_743629.1, PP_1471, PP_1768

Subsystem: Vitamin B6 metabolism